A KEGG organism pathway
Organism: Leptolyngbya sp. 7M (Prokaryotes > Bacteria > Cyanobacteriota > Leptolyngbya)
The steps and any description are KEGG's general ones. This genome's genes are matched to them by orthology.
Only part of this genome's gene assignments is listed here.

Reactions
- Urea => CO2. Urea + H2O <=> CO2 + 2 Ammonia (R00131, EC 3.5.1.5). Catalysed by urease subunit gamma: ureA (JVX88_30140).
- Urea => HCO3-. Urea + 2 H2O <=> HCO3- + 2 Ammonia (R13420, EC 3.5.1.5). Catalysed by urease subunit gamma: ureA.

Name of this pathway: Atrazine degradation - Leptolyngbya sp. 7M
KEGG pathway lept00791
Class: Metabolism > Xenobiotics biodegradation and metabolism
